One subsystem of model_Tgondii_diamond (BioSystemsUM/merlinv4_paper), a genome-scale metabolic model of Toxoplasma gondii ME49: 7 reactions and 5 genes.

reaction | equation | compartment | EC | gene rule | PMID
O-Phospho-4-hydroxy-L-threonine + 2-Oxoglutarate <=> 2-Oxo-3-hydroxy-4-phosphobutanoate + L-Glutamate | O-Phospho-4-hydroxy-L-threonine + 2-Oxoglutarate ⇌ L-Glutamate + 2-Oxo-3-hydroxy-4-phosphobutanoate | inside | 2.6.1.52 | TGME49_218780 | -
D-Ribose 5-phosphate + D-Glyceraldehyde 3-phosphate + L-Glutamine <=> Pyridoxal phosphate + L-Glutamate + 3 H2O + Orthophosphate | D-Ribose 5-phosphate + D-Glyceraldehyde 3-phosphate + L-Glutamine ⇌ L-Glutamate + 3 H2O + Pyridoxal phosphate + Orthophosphate | inside | 4.3.3.6 | TGME49_237140 or TGME49_281490 | -
ATP + Pyridoxal <=> ADP + Pyridoxal phosphate | ATP + Pyridoxal ⇌ ADP + Pyridoxal phosphate | inside | 2.7.1.35 | TGME49_297080 | -
2-Amino-3-oxo-4-phosphonooxybutyrate <=> 3-Amino-2-oxopropyl phosphate + CO2 | 2-Amino-3-oxo-4-phosphonooxybutyrate ⇌ 3-Amino-2-oxopropyl phosphate + CO2 | inside | 1.1.1.262 | - | -
O-Phospho-4-hydroxy-L-threonine + H2O <=> 4-Hydroxy-L-threonine + Orthophosphate | H2O + O-Phospho-4-hydroxy-L-threonine ⇌ 4-Hydroxy-L-threonine + Orthophosphate | inside | 4.2.3.1 | TGME49_220840 | -
ATP + Pyridoxamine <=> ADP + Pyridoxamine phosphate | ATP + Pyridoxamine ⇌ ADP + Pyridoxamine phosphate | inside | 2.7.1.35 | TGME49_297080 | -
ATP + Pyridoxine <=> ADP + Pyridoxine phosphate | ATP + Pyridoxine ⇌ ADP + Pyridoxine phosphate | inside | 2.7.1.35 | TGME49_297080 | -

Genes: TGME49_218780, TGME49_220840, TGME49_297080, TGME49_237140, TGME49_281490

Subsystem: Vitamin B6 metabolism